One subsystem of Published model iIT341, a genome-scale metabolic model of Helicobacter pylori 26695: 3 reactions and 3 genes.
The model file names no subsystems; reactions are grouped by the subsystem or pathway that their identifiers have in BiGG, VMH, KEGG or MetaCyc, so a group may be only a fragment of its pathway.

1. dihydroneopterin aldolase
   Dihydroneopterin → 2-Amino-4-hydroxy-6-hydroxymethyl-7,8-dihydropteridine + Glycolaldehyde + H+  (cytosol)
   Genes: HP1510

2. dihydropteroate synthase
   2-Amino-4-hydroxy-6-hydroxymethyl-7,8-dihydropteridine + 4-Aminobenzoate → Dihydropteroate + H2O  (cytosol)
   Genes: HP1232

3. pabb, EC 2.6.1.85
   chorismate + Ammonium → 4-amino-4-deoxychorismate + H2O  (cytosol)
   Genes: HP0293

Subsystem: Folate biosynthesis